One subsystem of 761_or_mb1_mdr_rdr_dp_mb2_lib_bz_fix (JorgeAEP/JorgeEspejel_MasterThesis), a genome-scale metabolic model of an organism or community that the file does not name: 9 reactions and 19 genes.
The model file names no subsystems; reactions are grouped by the subsystem or pathway that their identifiers have in BiGG, VMH, KEGG or MetaCyc, so a group may be only a fragment of its pathway.

1. Alanine racemase, EC 5.1.1.1
   L-Alanine <=> D-Alanine  (cytosol)
   Genes: CMKDEE_02185 or CMKDEE_03253

2. D-Amino acid dehydrogenase, EC 1.4.99.1
   D-Alanine + Flavin adenine dinucleotide oxidized + H2O => Flavin adenine dinucleotide reduced + Ammonium + Pyruvate  (cytosol)
   Genes: CMKDEE_01353 or CMKDEE_04053

3. L-alanine transaminase, EC 2.6.1.2
   2-Oxoglutarate + L-Alanine <=> L-Glutamate + Pyruvate  (cytosol)
   Genes: CMKDEE_01636 or CMKDEE_02392 or CMKDEE_03113

4. Aspartate transaminase, EC 2.6.1.1
   2-Oxoglutarate + L-Aspartate <=> L-Glutamate + Oxaloacetate  (cytosol)
   Genes: CMKDEE_00506 or CMKDEE_01873 or CMKDEE_02365 or CMKDEE_02471 or CMKDEE_04194

5. E L-alanine-alpha-keto acid aminotransferase, EC 2.6.1.12
   L-Alanine + Oxaloacetate <=> L-Aspartate + Pyruvate  (cytosol)
   Genes: CMKDEE_01070

6. L-aspartate oxidase, EC 1.4.3.16, 1.4.3.2
   L-Aspartate + H2O + O2 => Hydrogen peroxide + Ammonium + Oxaloacetate  (cytosol)
   Genes: CMKDEE_02098

7. Aspartate racemase, EC 5.1.1.13
   D-Aspartate <=> L-Aspartate  (cytosol)
   Genes: CMKDEE_04094

8. L-asparaginase, EC 3.5.1.1, 3.5.1.38, 3.5.5.4
   L-Asparagine + H2O => L-Aspartate + Ammonium  (cytosol)
   Genes: CMKDEE_02671 or CMKDEE_03392 or CMKDEE_04721

9. L-asparaginase, EC 3.5.1.1, 3.5.1.38, 3.5.5.4
   L-Asparagine + H2O => L-Aspartate + Ammonium  (periplasm)
   Genes: CMKDEE_00802 or CMKDEE_03392

Subsystem: Alanine and Aspartate Metabolism